One subsystem of EMBL GEMs Bacillus amyloliquefaciens DSM 7, a genome-scale metabolic model of Bacillus amyloliquefaciens DSM 7: 90 reactions and 45 genes.
The model file names no subsystems; reactions are grouped by the subsystem or pathway that their identifiers have in BiGG, VMH, KEGG or MetaCyc, so a group may be only a fragment of its pathway.

reaction | equation | compartment | EC | gene rule | PMID
1,2 diacylglycerol transport via flipping (periplasm to cytoplasm, n-C12:0) | 1,2-Diacyl-sn-glycerol (didodecanoyl, n-C12:0) [periplasm] → 1,2-Diacyl-sn-glycerol (didodecanoyl, n-C12:0) [cytosol] | several | - | - | -
1,2 diacylglycerol transport via flipping (periplasm to cytoplasm, n-C14:0) | 1,2-Diacyl-sn-glycerol (ditetradecanoyl, n-C14:0) [periplasm] → 1,2-Diacyl-sn-glycerol (ditetradecanoyl, n-C14:0) [cytosol] | several | - | - | -
1,2 diacylglycerol transport via flipping (periplasm to cytoplasm, n-C14:1) | 1,2-Diacyl-sn-glycerol (ditetradec-7-enoyl, n-C14:1) [periplasm] → 1,2-Diacyl-sn-glycerol (ditetradec-7-enoyl, n-C14:1) [cytosol] | several | - | - | -
1,2 diacylglycerol transport via flipping (periplasm to cytoplasm, n-C16:0) | 1,2-Diacyl-sn-glycerol (dihexadecanoyl, n-C16:0) [periplasm] → 1,2-Diacyl-sn-glycerol (dihexadecanoyl, n-C16:0) [cytosol] | several | - | - | -
1,2 diacylglycerol transport via flipping (periplasm to cytoplasm, n-C16:1) | 1,2-Diacyl-sn-glycerol (dihexadec-9-enoyl, n-C16:1) [periplasm] → 1,2-Diacyl-sn-glycerol (dihexadec-9-enoyl, n-C16:1) [cytosol] | several | - | - | -
1,2 diacylglycerol transport via flipping (periplasm to cytoplasm, n-C18:0) | 1,2-Diacyl-sn-glycerol (dioctadecanoyl, n-C18:0) [periplasm] → 1,2-Diacyl-sn-glycerol (dioctadecanoyl, n-C18:0) [cytosol] | several | - | - | -
1,2 diacylglycerol transport via flipping (periplasm to cytoplasm, n-C18:1) | 1,2-Diacyl-sn-glycerol (dioctadec-11-enoyl, n-C18:1) [periplasm] → 1,2-Diacyl-sn-glycerol (dioctadec-11-enoyl, n-C18:1) [cytosol] | several | - | - | -
2-Acyl-sn-glycero-3-phosphoethanolamine (n-C12:0) transporter via facilitated diffusion (periplasm) | 2-Acyl-sn-glycero-3-phosphoethanolamine (n-C12:0) [periplasm] → 2-Acyl-sn-glycero-3-phosphoethanolamine (n-C12:0) [cytosol] | several | - | - | -
2-Acyl-sn-glycero-3-phosphoethanolamine (n-C14:0) transporter via facilitated diffusion (periplasm) | 2-Acyl-sn-glycero-3-phosphoethanolamine (n-C14:0) [periplasm] → 2-Acyl-sn-glycero-3-phosphoethanolamine (n-C14:0) [cytosol] | several | - | - | -
2-Acyl-sn-glycero-3-phosphoethanolamine (n-C14:1) transporter via facilitated diffusion (periplasm) | 2-Acyl-sn-glycero-3-phosphoethanolamine (n-C14:1) [periplasm] → 2-Acyl-sn-glycero-3-phosphoethanolamine (n-C14:1) [cytosol] | several | - | - | -
2-Acyl-sn-glycero-3-phosphoethanolamine (n-C16:0) transporter via facilitated diffusion (periplasm) | 2-Acyl-sn-glycero-3-phosphoethanolamine (n-C16:0) [periplasm] → 2-Acyl-sn-glycero-3-phosphoethanolamine (n-C16:0) [cytosol] | several | - | - | -
2-Acyl-sn-glycero-3-phosphoethanolamine (n-C18:0) transporter via facilitated diffusion (periplasm) | 2-Acyl-sn-glycero-3-phosphoethanolamine (n-C18:0) [periplasm] → 2-Acyl-sn-glycero-3-phosphoethanolamine (n-C18:0) [cytosol] | several | - | - | -
2-Acyl-sn-glycero-3-phosphoethanolamine (n-C18:1) transporter via facilitated diffusion (periplasm) | 2-Acyl-sn-glycero-3-phosphoethanolamine (n-C18:1) [periplasm] → 2-Acyl-sn-glycero-3-phosphoethanolamine (n-C18:1) [cytosol] | several | - | - | -
2-Acyl-sn-glycero-3-phosphoglycerol (n-C12:0) transporter via facilitated diffusion (periplasm) | 2-Acyl-sn-glycero-3-phosphoglycerol (n-C12:0) [periplasm] → 2-Acyl-sn-glycero-3-phosphoglycerol (n-C12:0) [cytosol] | several | - | - | -
2-Acyl-sn-glycero-3-phosphoglycerol (n-C14:0) transporter via facilitated diffusion (periplasm) | 2-Acyl-sn-glycero-3-phosphoglycerol (n-C14:0) [periplasm] → 2-Acyl-sn-glycero-3-phosphoglycerol (n-C14:0) [cytosol] | several | - | - | -
2-Acyl-sn-glycero-3-phosphoglycerol (n-C16:0) transporter via facilitated diffusion (periplasm) | 2-Acyl-sn-glycero-3-phosphoglycerol (n-C16:0) [periplasm] → 2-Acyl-sn-glycero-3-phosphoglycerol (n-C16:0) [cytosol] | several | - | - | -
2-Acyl-sn-glycero-3-phosphoglycerol (n-C16:1) transporter via facilitated diffusion (periplasm) | 2-Acyl-sn-glycero-3-phosphoglycerol (n-C16:1) [periplasm] → 2-Acyl-sn-glycero-3-phosphoglycerol (n-C16:1) [cytosol] | several | - | - | -
2-Acyl-sn-glycero-3-phosphoglycerol (n-C18:0) transporter via facilitated diffusion (periplasm) | 2-Acyl-sn-glycero-3-phosphoglycerol (n-C18:0) [periplasm] → 2-Acyl-sn-glycero-3-phosphoglycerol (n-C18:0) [cytosol] | several | - | - | -
2-Acyl-sn-glycero-3-phosphoglycerol (n-C18:1) transporter via facilitated diffusion (periplasm) | 2-Acyl-sn-glycero-3-phosphoglycerol (n-C18:1) [periplasm] → 2-Acyl-sn-glycero-3-phosphoglycerol (n-C18:1) [cytosol] | several | - | - | -
2DHGLCNkt tpp | H+ [periplasm] + 2-Dehydro-D-gluconate [periplasm] → H+ [cytosol] + 2-Dehydro-D-gluconate [cytosol] | several | - | - | -
4 hydroxyphenylacetate transport in via proton symport periplasm | H+ [periplasm] + 4-Hydroxyphenylacetate [periplasm] → H+ [cytosol] + 4-Hydroxyphenylacetate [cytosol] | several | - | WP_013353471.1 | -
4-aminobutyrate transport in via proton symport (periplasm) | 4-Aminobutanoate [periplasm] + H+ [periplasm] → 4-Aminobutanoate [cytosol] + H+ [cytosol] | several | - | WP_013353669.1 | -
N-acetylmuramate transport via PEP:Pyr PTS (periplasm) | Phosphoenolpyruvate [cytosol] + N-Acetylmuramate [periplasm] → N-acetylmuramate 6-phosphate [cytosol] + Pyruvate [cytosol] | several | - | - | -
L-alanine transport in via proton symport (periplasm) | L-Alanine [periplasm] + H+ [periplasm] → L-Alanine [cytosol] + H+ [cytosol] | several | - | WP_013350947.1 or WP_013354181.1 or WP_041481586.1 | -
Beta-alanine transport in via proton symport (periplasm) | Beta-Alanine [periplasm] + H+ [periplasm] → Beta-Alanine [cytosol] + H+ [cytosol] | several | - | WP_013350947.1 or WP_013354181.1 or WP_041481586.1 | -
Benzoate transport in via proton symport (periplasm) | H+ [periplasm] + Benzoate [periplasm] → H+ [cytosol] + Benzoate [cytosol] | several | - | WP_013350933.1 | -
Cellobiose transport via PEPPyr PTS | Phosphoenolpyruvate [cytosol] + Cellobiose [extracellular space] → Pyruvate [cytosol] + 6pgg c [cytosol] | several | - | (J5X95_RS16210 [WP_003154654_1] and WP_013352056.1 and WP_013354054.1) or (J5X95_RS16210 [WP_003154654_1] and WP_013352056.1 and WP_013354066.1 and WP_013354067.1 and WP_013354068.1) or (J5X95_RS16210 [WP_003154654_1] and WP_013352056.1 and WP_013354076.1 and WP_013354077.1 and WP_013354078.1) | -
CO2 transporter via diffusion (periplasm) | CO2 [periplasm] ⇌ CO2 [cytosol] | several | - | none (spontaneous) | -
L-carnitine outward transport (H+ antiport) | L-Carnitine [periplasm] + H+ [periplasm] ⇌ L-Carnitine [cytosol] + H+ [cytosol] | several | - | - | -
Chromate transport via ABC system (periplasm) | ATP [cytosol] + H2O [cytosol] + Chromate [periplasm] → ADP [cytosol] + H+ [cytosol] + Phosphate [cytosol] + Chromate [cytosol] | several | - | - | -
D-alanine transport in via proton symport (periplasm) | D-Alanine [periplasm] + H+ [periplasm] → D-Alanine [cytosol] + H+ [cytosol] | several | - | WP_013350947.1 or WP_013354181.1 or WP_041481586.1 | -
D-arabinose transport via proton antiport (periplasm) | H+ [periplasm] + D Arabinose [cytosol] → H+ [cytosol] + D Arabinose [periplasm] | several | - | WP_013351779.1 or WP_013353148.1 | -
D-serine transport in via proton symport (periplasm) | H+ [periplasm] + D-Serine [periplasm] → H+ [cytosol] + D-Serine [cytosol] | several | - | WP_013350947.1 or WP_013354181.1 or WP_041481586.1 | -
Ethanol reversible transport via diffusion (periplasm) | Ethanol [periplasm] ⇌ Ethanol [cytosol] | several | - | none (spontaneous) | -
Fatty-acid--CoA ligase (isovalerate transport via vectoral Co-A coupling) | ATP [cytosol] + CoA [cytosol] + H+ [periplasm] + 3-Methylbutanoic acid [periplasm] → AMP [cytosol] + H+ [cytosol] + Diphosphate [cytosol] + Isovaleryl-CoA [cytosol] | several | - | - | -
Enterochelin transport (secretion) | Enterochelin [cytosol] + H+ [periplasm] → H+ [cytosol] + Enterochelin [periplasm] | several | - | - | -
Fructoselysine transport via proton symport (periplasm) | Fructoselysine [periplasm] + H+ [periplasm] → Fructoselysine [cytosol] + H+ [cytosol] | several | - | - | -
D-fructose transport via PEP:Pyr PTS (periplasm) | Phosphoenolpyruvate [cytosol] + D-Fructose [periplasm] → D-Fructose 1-phosphate [cytosol] + Pyruvate [cytosol] | several | - | - | -
D-galactose transport in via proton symport (periplasm) | D-Galactose [periplasm] + H+ [periplasm] → D-Galactose [cytosol] + H+ [cytosol] | several | - | WP_013353988.1 | -
D-gluconate transport via proton symport, reversible (periplasm) | D-Gluconate [periplasm] + H+ [periplasm] ⇌ D-Gluconate [cytosol] + H+ [cytosol] | several | - | WP_013353672.1 | -
D-glucose transport in via proton symport (periplasm) | D-Glucose [periplasm] + H+ [periplasm] → D-Glucose [cytosol] + H+ [cytosol] | several | - | WP_013353988.1 | -
D-glucuronate transport via proton symport, reversible (periplasm) | D-Glucuronate [periplasm] + H+ [periplasm] ⇌ D-Glucuronate [cytosol] + H+ [cytosol] | several | - | - | -
Glycerol transport via channel (periplasm) | Glycerol [cytosol] ⇌ Glycerol [periplasm] | several | - | none (spontaneous) | -
Glycine transport in via proton symport (periplasm) | Glycine [periplasm] + H+ [periplasm] → Glycine [cytosol] + H+ [cytosol] | several | - | WP_013350947.1 or WP_013354181.1 or WP_041481586.1 | -
H2O transport via diffusion (periplasm) | H2O [periplasm] ⇌ H2O [cytosol] | several | - | none (spontaneous) | -
Hydrogen transport diffusion (periplasm) | H2 [periplasm] ⇌ H2 [cytosol] | several | - | none (spontaneous) | -
L-histidine reversible transport via proton symport (periplasm) | H+ [periplasm] + L-Histidine [periplasm] ⇌ H+ [cytosol] + L-Histidine [cytosol] | several | - | WP_013350947.1 | -
L-isoleucine reversible transport via proton symport (periplasm) | H+ [periplasm] + L-Isoleucine [periplasm] ⇌ H+ [cytosol] + L-Isoleucine [cytosol] | several | - | - | -
L-alanyl-L-glutamate transport in via proton symport (periplasm) | L-alanine-L-glutamate [periplasm] + H+ [periplasm] → L-alanine-L-glutamate [cytosol] + H+ [cytosol] | several | - | WP_013350987.1 | -
Methanol reversible transport via diffusion (periplasm) | Methanol [periplasm] ⇌ Methanol [cytosol] | several | - | none (spontaneous) | -
Oxalate:Formate antiporter (periplasm) | Formate [cytosol] + Oxalate [periplasm] ⇌ Oxalate [cytosol] + Formate [periplasm] | several | - | - | -
Phosphatidate transport via ABC system (n-C12:0, periplasm) | ATP [cytosol] + H2O [cytosol] + 1,2-didodecanoyl-sn-glycerol 3-phosphate [cytosol] → ADP [cytosol] + H+ [cytosol] + Phosphate [cytosol] + 1,2-didodecanoyl-sn-glycerol 3-phosphate [periplasm] | several | - | WP_013351498.1 or WP_013353940.1 | -
Phosphatidate transport via ABC system (n-C14:0, periplasm) | ATP [cytosol] + H2O [cytosol] + 1,2-ditetradecanoyl-sn-glycerol 3-phosphate [cytosol] → ADP [cytosol] + H+ [cytosol] + Phosphate [cytosol] + 1,2-ditetradecanoyl-sn-glycerol 3-phosphate [periplasm] | several | - | WP_013351498.1 or WP_013353940.1 | -
Phosphatidate transport via ABC system (n-C14:1, periplasm) | ATP [cytosol] + H2O [cytosol] + 1,2-ditetradec-7-enoyl-sn-glycerol 3-phosphate [cytosol] → ADP [cytosol] + H+ [cytosol] + Phosphate [cytosol] + 1,2-ditetradec-7-enoyl-sn-glycerol 3-phosphate [periplasm] | several | - | WP_013351498.1 or WP_013353940.1 | -
Phosphatidate transport via ABC system (n-C16:0, periplasm) | ATP [cytosol] + H2O [cytosol] + 1,2-dihexadecanoyl-sn-glycerol 3-phosphate [cytosol] → ADP [cytosol] + H+ [cytosol] + Phosphate [cytosol] + 1,2-dihexadecanoyl-sn-glycerol 3-phosphate [periplasm] | several | - | WP_013351498.1 or WP_013353940.1 | -
Phosphatidate transport via ABC system (n-C16:1, periplasm) | ATP [cytosol] + H2O [cytosol] + 1,2-dihexadec-9-enoyl-sn-glycerol 3-phosphate [cytosol] → ADP [cytosol] + H+ [cytosol] + Phosphate [cytosol] + 1,2-dihexadec-9-enoyl-sn-glycerol 3-phosphate [periplasm] | several | - | WP_013351498.1 or WP_013353940.1 | -
Phosphatidate transport via ABC system (n-C18:0, periplasm) | ATP [cytosol] + H2O [cytosol] + 1,2-dioctadecanoyl-sn-glycerol 3-phosphate [cytosol] → ADP [cytosol] + H+ [cytosol] + Phosphate [cytosol] + 1,2-dioctadecanoyl-sn-glycerol 3-phosphate [periplasm] | several | - | WP_013351498.1 or WP_013353940.1 | -
Phosphatidate transport via ABC system (n-C18:1, periplasm) | ATP [cytosol] + H2O [cytosol] + 1,2-dioctadec-11-enoyl-sn-glycerol 3-phosphate [cytosol] → ADP [cytosol] + H+ [cytosol] + Phosphate [cytosol] + 1,2-dioctadec-11-enoyl-sn-glycerol 3-phosphate [periplasm] | several | - | WP_013351498.1 or WP_013353940.1 | -
Phenylacetic acid transport via sodium symport MSF | Sodium [periplasm] + Phenylacetic acid [periplasm] ⇌ Sodium [cytosol] + Phenylacetic acid [cytosol] | several | - | - | -
Phosphatidylethanolamine transport via ABC system (n-C12:0, periplasm) | ATP [cytosol] + H2O [cytosol] + Phosphatidylethanolamine (didodecanoyl, n-C12:0) [cytosol] → ADP [cytosol] + H+ [cytosol] + Phosphate [cytosol] + Phosphatidylethanolamine (didodecanoyl, n-C12:0) [periplasm] | several | - | WP_013351498.1 or WP_013353940.1 | -
Phosphatidylethanolamine transport via ABC system (n-C14:0, periplasm) | ATP [cytosol] + H2O [cytosol] + Phosphatidylethanolamine (ditetradecanoyl, n-C14:0) [cytosol] → ADP [cytosol] + H+ [cytosol] + Phosphate [cytosol] + Phosphatidylethanolamine (ditetradecanoyl, n-C14:0) [periplasm] | several | - | WP_013351498.1 or WP_013353940.1 | -
Phosphatidylethanolamine transport via ABC system (n-C14:1, periplasm) | ATP [cytosol] + H2O [cytosol] + Phosphatidylethanolamine (ditetradec-7-enoyl, n-C14:1) [cytosol] → ADP [cytosol] + H+ [cytosol] + Phosphate [cytosol] + Phosphatidylethanolamine (ditetradec-7-enoyl, n-C14:1) [periplasm] | several | - | WP_013351498.1 or WP_013353940.1 | -
Phosphatidylethanolamine transport via ABC system (n-C16:0, periplasm) | ATP [cytosol] + H2O [cytosol] + Phosphatidylethanolamine (dihexadecanoyl, n-C16:0) [cytosol] → ADP [cytosol] + H+ [cytosol] + Phosphate [cytosol] + Phosphatidylethanolamine (dihexadecanoyl, n-C16:0) [periplasm] | several | - | WP_013351498.1 or WP_013353940.1 | -
Phosphatidylethanolamine transport via ABC system (n-C18:0, periplasm) | ATP [cytosol] + H2O [cytosol] + Phosphatidylethanolamine (dioctadecanoyl, n-C18:0) [cytosol] → ADP [cytosol] + H+ [cytosol] + Phosphate [cytosol] + Phosphatidylethanolamine (dioctadecanoyl, n-C18:0) [periplasm] | several | - | WP_013351498.1 or WP_013353940.1 | -
Phosphatidylethanolamine transport via ABC system (n-C18:1, periplasm) | ATP [cytosol] + H2O [cytosol] + Phosphatidylethanolamine (dioctadec-11-enoyl, n-C18:1) [cytosol] → ADP [cytosol] + H+ [cytosol] + Phosphate [cytosol] + Phosphatidylethanolamine (dioctadec-11-enoyl, n-C18:1) [periplasm] | several | - | WP_013351498.1 or WP_013353940.1 | -
Phosphatidylglycerophosphate transport via ABC system (n-C12:0, periplasm) | ATP [cytosol] + H2O [cytosol] + Phosphatidylglycerophosphate (didodecanoyl, n-C12:0) [cytosol] → ADP [cytosol] + H+ [cytosol] + Phosphate [cytosol] + Phosphatidylglycerophosphate (didodecanoyl, n-C12:0) [periplasm] | several | - | WP_013351498.1 or WP_013353940.1 | -
Phosphatidylglycerophosphate transport via ABC system (n-C14:0, periplasm) | ATP [cytosol] + H2O [cytosol] + Phosphatidylglycerophosphate (ditetradecanoyl, n-C14:0) [cytosol] → ADP [cytosol] + H+ [cytosol] + Phosphate [cytosol] + Phosphatidylglycerophosphate (ditetradecanoyl, n-C14:0) [periplasm] | several | - | WP_013351498.1 or WP_013353940.1 | -
Phosphatidylglycerophosphate transport via ABC system (n-C16:0, periplasm) | ATP [cytosol] + H2O [cytosol] + Phosphatidylglycerophosphate (dihexadecanoyl, n-C16:0) [cytosol] → ADP [cytosol] + H+ [cytosol] + Phosphate [cytosol] + Phosphatidylglycerophosphate (dihexadecanoyl, n-C16:0) [periplasm] | several | - | WP_013351498.1 or WP_013353940.1 | -
Phosphatidylglycerophosphate transport via ABC system (n-C16:1, periplasm) | ATP [cytosol] + H2O [cytosol] + Phosphatidylglycerophosphate (dihexadec-9-enoyl, n-C16:1) [cytosol] → ADP [cytosol] + H+ [cytosol] + Phosphate [cytosol] + Phosphatidylglycerophosphate (dihexadec-9-enoyl, n-C16:1) [periplasm] | several | - | WP_013351498.1 or WP_013353940.1 | -
Phosphatidylglycerophosphate transport via ABC system (n-C18:0, periplasm) | ATP [cytosol] + H2O [cytosol] + Phosphatidylglycerophosphate (dioctadecanoyl, n-C18:0) [cytosol] → ADP [cytosol] + H+ [cytosol] + Phosphate [cytosol] + Phosphatidylglycerophosphate (dioctadecanoyl, n-C18:0) [periplasm] | several | - | WP_013351498.1 or WP_013353940.1 | -
Phosphatidylglycerophosphate transport via ABC system (n-C18:1, periplasm) | ATP [cytosol] + H2O [cytosol] + Phosphatidylglycerophosphate (dioctadec-11-enoyl, n-C18:1) [cytosol] → ADP [cytosol] + H+ [cytosol] + Phosphate [cytosol] + Phosphatidylglycerophosphate (dioctadec-11-enoyl, n-C18:1) [periplasm] | several | - | WP_013351498.1 or WP_013353940.1 | -
Protoheme transport via ABC system (periplasm) | ATP [cytosol] + H2O [cytosol] + Protoheme [cytosol] → ADP [cytosol] + H+ [cytosol] + Phosphate [cytosol] + Protoheme [periplasm] | several | 3.6.3.41 | yajC [WP_003152695_1] and WP_013353035.1 and WP_013353040.1 | -
Na+/Propionate symporter (periplasm) | Sodium [periplasm] + Propionate (n-C3:0) [periplasm] → Sodium [cytosol] + Propionate (n-C3:0) [cytosol] | several | - | - | -
3-phenylpropionate transport via proton symport, reversible (periplasm) | H+ [periplasm] + Phenylpropanoate [periplasm] ⇌ H+ [cytosol] + Phenylpropanoate [cytosol] | several | - | WP_013351998.1 | -
L-proline reversible transport via proton symport (periplasm) | H+ [periplasm] + L-Proline [periplasm] ⇌ H+ [cytosol] + L-Proline [cytosol] | several | - | WP_013350947.1 | -
D-ribose transport via ABC system (periplasm) | ATP [cytosol] + H2O [cytosol] + D-Ribose [periplasm] → ADP [cytosol] + H+ [cytosol] + Phosphate [cytosol] + D-Ribose [cytosol] | several | 3.6.3.17 | WP_013353382.1 | -
Spermidine transport out via proton antiport (periplasm) | Spermidine [cytosol] + H+ [periplasm] → H+ [cytosol] + Spermidine [periplasm] | several | - | WP_014470379.1 and WP_041481596.1 | -
L-tyrosine reversible transport via proton symport (periplasm) | H+ [periplasm] + L-Tyrosine [periplasm] ⇌ H+ [cytosol] + L-Tyrosine [cytosol] | several | - | WP_013350947.1 or WP_013353878.1 | -
UHBZ1t LPAREN pp RPAREN | H+ [periplasm] + 4-Hydroxybenzoate [periplasm] ⇌ 4-Hydroxybenzoate [cytosol] + H+ [cytosol] | several | - | WP_013354256.1 | -
L-arabinose transport via proton symport (periplasm) | L-Arabinose [periplasm] + H+ [periplasm] ⇌ L-Arabinose [cytosol] + H+ [cytosol] | several | - | - | -
L-arabinose transport via proton antiport (periplasm) | L-Arabinose [cytosol] + H+ [periplasm] → H+ [cytosol] + L-Arabinose [periplasm] | several | - | WP_013352484.1 or WP_013353148.1 | -
L-cysteine export via ABC system (cytoplasm to periplasm) | ATP [cytosol] + L-Cysteine [cytosol] + H2O [cytosol] → ADP [cytosol] + H+ [cytosol] + Phosphate [cytosol] + L-Cysteine [periplasm] | several | 3.6.3.21 | WP_013354087.1 and WP_013354088.1 | -
L-cysteine uptake via ABC system (periplasm) | ATP [cytosol] + H2O [cytosol] + L-Cysteine [periplasm] → ADP [cytosol] + L-Cysteine [cytosol] + H+ [cytosol] + Phosphate [cytosol] | several | 3.6.3.21 | WP_013350995.1 and WP_013350997.1 and WP_014469745.1 | -
L-cysteine export via facilitated transport | L-Cysteine [cytosol] → L-Cysteine [periplasm] | several | - | WP_013351154.1 or WP_013353668.1 | -
Glutathione export via ABC system (cytoplasm to periplasm) | ATP [cytosol] + Reduced glutathione [cytosol] + H2O [cytosol] → ADP [cytosol] + H+ [cytosol] + Phosphate [cytosol] + Reduced glutathione [periplasm] | several | - | WP_013351682.1 or (WP_013354087.1 and WP_013354088.1) | -
Reduced glutathione via ABC system (periplasm) | ATP [cytosol] + H2O [cytosol] + Reduced glutathione [periplasm] → ADP [cytosol] + Reduced glutathione [cytosol] + H+ [cytosol] + Phosphate [cytosol] | several | - | WP_013351595.1 and WP_013351822.1 and WP_013351828.1 and WP_014470614.1 | -
Lactose transport via proton aniport (periplasm) | Lactose [cytosol] + H+ [periplasm] → H+ [cytosol] + Lactose [periplasm] | several | - | WP_013352484.1 or WP_013353148.1 | -
Lactose transport via proton symport (periplasm) | H+ [periplasm] + Lactose [periplasm] ⇌ H+ [cytosol] + Lactose [cytosol] | several | - | WP_013353710.1 | -
Melibiose transport in via symport (periplasm) | H+ [periplasm] + Melibiose [periplasm] → H+ [cytosol] + Melibiose [cytosol] | several | - | - | -
Melibiose transport in via antiport (periplasm) | Melibiose [cytosol] + H+ [periplasm] → H+ [cytosol] + Melibiose [periplasm] | several | - | WP_013352484.1 or WP_013353148.1 | -

Subsystem: Transport, Inner Membrane